161_or_mb1_mdr_rdr_dp_mb2_lib_bz_fix (JorgeAEP/JorgeEspejel_MasterThesis): Transport, Outer Membrane Porin
Organism: an organism or community that the file does not name
134 reactions and 8 genes.
The model file names no subsystems; reactions are grouped by the subsystem or pathway that their identifiers have in BiGG, VMH, KEGG or MetaCyc, so a group may be only a fragment of its pathway.

1. 23cAMP transport via diffusion (extracellular to periplasm)
   2',3'-Cyclic AMP [extracellular space] <-> 2',3'-Cyclic AMP [periplasm]

2. 23cCMP transport via diffusion (extracellular to periplasm)
   2',3'-Cyclic CMP [extracellular space] <-> 2',3'-Cyclic CMP [periplasm]

3. 23cGMP transport via diffusion (extracellular to periplasm)
   2',3'-Cyclic GMP [extracellular space] <-> 2',3'-Cyclic GMP [periplasm]

4. 23cUMP transport via diffusion (extracellular to periplasm)
   2',3'-Cyclic UMP [extracellular space] <-> 2',3'-Cyclic UMP [periplasm]

5. 4-aminobutyrate transport via diffusion (extracellular to periplasm)
   4-Aminobutanoate [extracellular space] <-> 4-Aminobutanoate [periplasm]

6. N-Acetyl-D-glucosamine transport via diffusion (extracellular to periplasm)
   N-Acetyl-D-glucosamine [extracellular space] <-> N-Acetyl-D-glucosamine [periplasm]

7. Cisaconitat transport via diffusion extracellular to periplasm
   Cis-Aconitate [extracellular space] <-> Cis-Aconitate [periplasm]

8. Acetate transport via diffusion (extracellular to periplasm)
   Acetate [extracellular space] <-> Acetate [periplasm]
   Genes: JKJGDJ_01624 or JKJGDJ_01772

9. AEP transport via diffusion extracellular to periplasm
   2-Aminoethylphosphonate [extracellular space] <-> 2-Aminoethylphosphonate [periplasm]

10. Agmatine transport via diffusion (extracellular to periplasm)
   Agmatine [extracellular space] <-> Agmatine [periplasm]

11. Alpha-ketoglutarate transport via diffusion (extracellular to periplasm)
   2-Oxoglutarate [extracellular space] <-> 2-Oxoglutarate [periplasm]

12. L-alanine transport via diffusion (extracellular to periplasm)
   L-Alanine [extracellular space] <-> L-Alanine [periplasm]

13. AMP transport via diffusion (extracellular to periplasm)
   AMP [extracellular space] <-> AMP [periplasm]

14. L-arabinose transport via diffusion (extracellular to periplasm)
   L-Arabinose [extracellular space] <-> L-Arabinose [periplasm]

15. L-arginine transport via diffusion (extracellular to periplasm)
   L-Arginine [extracellular space] <-> L-Arginine [periplasm]

16. L-asparagine transport via diffusion (extracellular to periplasm)
   L-Asparagine [extracellular space] <-> L-Asparagine [periplasm]

17. Butanesulfonate transport via diffusion (extracellular to periplasm)
   Butanesulfonate [extracellular space] <-> Butanesulfonate [periplasm]
   Genes: JKJGDJ_01624 or JKJGDJ_01772

18. Butyrate transport via diffusion (extracellular to periplasm)
   Butyrate (n-C4:0) [extracellular space] <-> Butyrate (n-C4:0) [periplasm]
   Genes: JKJGDJ_01624 or JKJGDJ_01772

19. Calcium (Ca+2) transport via diffusion (extracellular to periplasm), EC 3.6.3.8
   Calcium [extracellular space] <-> Calcium [periplasm]
   Genes: JKJGDJ_01624 or JKJGDJ_01772

20. Cadmium (Cd+2) transport via diffusion (extracellular to periplasm)
   Cadmium [extracellular space] <-> Cadmium [periplasm]
   Genes: JKJGDJ_01624 or JKJGDJ_01772

21. Chitobiose transport via diffusion (extracellular to periplasm)
   N,N'-diacetylchitobiose [extracellular space] <-> N,N'-diacetylchitobiose [periplasm]

22. Citrate transport via diffusion (extracellular to periplasm)
   Citrate [extracellular space] <-> Citrate [periplasm]

23. Cellobiose transport transport via diffusion extracellular to periplasm
   Cellobiose [extracellular space] <-> Cellobiose [periplasm]

24. Chloride (Cl-1) transport via diffusion (extracellular to periplasm)
   Chloride [extracellular space] <-> Chloride [periplasm]
   Genes: JKJGDJ_01624 or JKJGDJ_01772

25. CMP transport via diffusion (extracellular to periplasm)
   CMP [extracellular space] <-> CMP [periplasm]

26. Chloramphenicol transport via diffusion (extracellular to periplasm)
   Chloramphenicol [extracellular space] <-> Chloramphenicol [periplasm]

27. CO2 transport via diffusion (extracellular to periplasm)
   CO2 [extracellular space] <-> CO2 [periplasm]
   Genes: JKJGDJ_01624 or JKJGDJ_01772 (can also be spontaneous)

28. Cobalt (Co+2) transport via diffusion (extracellular to periplasm)
   Co2+ [extracellular space] <-> Co2+ [periplasm]
   Genes: JKJGDJ_01624 or JKJGDJ_01772

29. L-carnitine transport via diffusion (extracellular to periplasm)
   L-Carnitine [extracellular space] <-> L-Carnitine [periplasm]

30. Copper (Cu+2) transport via diffusion (extracellular to periplasm)
   Copper [extracellular space] <-> Copper [periplasm]
   Genes: JKJGDJ_01624 or JKJGDJ_01772

31. Cyanide transport via diffusion (extracellular to periplasm)
   Hydrogen cyanide [extracellular space] <-> Hydrogen cyanide [periplasm]

32. Cyanate transport via diffusion (extracellular to periplasm)
   Cyanate [extracellular space] <-> Cyanate [periplasm]

33. L-cysteine transport via diffusion (extracellular to periplasm)
   L-Cysteine [extracellular space] <-> L-Cysteine [periplasm]

34. Cytidine transport via diffusion (extracellular to periplasm)
   Cytidine [extracellular space] <-> Cytidine [periplasm]

35. DAMP transport via diffusion (extracellular to periplasm)
   DAMP [extracellular space] <-> DAMP [periplasm]

36. Decanoate transport via diffusion (extracellular to periplasm)
   Decanoate (n-C10:0) [extracellular space] <-> Decanoate (n-C10:0) [periplasm]
   Genes: JKJGDJ_01172

37. DCMP transport via diffusion (extracellular to periplasm)
   DCMP [extracellular space] <-> DCMP [periplasm]

38. DGMP transport via diffusion (extracellular to periplasm)
   DGMP [extracellular space] <-> DGMP [periplasm]

39. Deoxyguanosine transport via diffusion (extracellular to periplasm)
   Deoxyguanosine [extracellular space] <-> Deoxyguanosine [periplasm]

40. DIMP transport via diffusion (extracellular to periplasm)
   DIMP C10H12N4O7P [extracellular space] <-> DIMP C10H12N4O7P [periplasm]

41. Deoxyinosine transport via diffusion (extracellular to periplasm)
   Deoxyinosine [extracellular space] <-> Deoxyinosine [periplasm]

42. Doxorubicin transport via diffusion (extracellular to periplasm)
   Doxorubicin [extracellular space] <-> Doxorubicin [periplasm]

43. DTMP transport via diffusion (extracellular to periplasm)
   DTMP [extracellular space] <-> DTMP [periplasm]

44. DUMP transport via diffusion (extracellular to periplasm)
   DUMP [extracellular space] <-> DUMP [periplasm]

45. Ethanesulfonate transport via diffusion (extracellular to periplasm)
   Ethanesulfonate [extracellular space] <-> Ethanesulfonate [periplasm]
   Genes: JKJGDJ_01624 or JKJGDJ_01772

46. Ethanol transport via diffusion (extracellular to periplasm)
   Ethanol [extracellular space] <-> Ethanol [periplasm]
   Genes: JKJGDJ_01624 or JKJGDJ_01772

47. Iron (II) transport via diffusion (extracellular to periplasm)
   Fe2+ [extracellular space] <-> Fe2+ [periplasm]
   Genes: JKJGDJ_01624 or JKJGDJ_01772 or JKJGDJ_02342

48. Iron (III) transport via diffusion (extracellular to periplasm)
   Iron (Fe3+) [extracellular space] <-> Iron (Fe3+) [periplasm]
   Genes: JKJGDJ_01624 or JKJGDJ_01772

49. Formate transport via diffusion (extracellular to periplasm)
   Formate [extracellular space] <-> Formate [periplasm]
   Genes: JKJGDJ_01624 or JKJGDJ_01772

50. D-fructose transport via diffusion (extracellular to periplasm)
   D-Fructose [extracellular space] <-> D-Fructose [periplasm]

51. Fusidic acid transport via diffusion (extracellular to periplasm)
   Fusidic acid [extracellular space] <-> Fusidic acid [periplasm]

52. Glycero-3-phosphocholine transport via diffusion (extracellular to periplasm)
   Sn-Glycero-3-phosphocholine [extracellular space] <-> Sn-Glycero-3-phosphocholine [periplasm]

53. Glycero-3-phospho-1-inositol transport via diffusion (extracellular to periplasm)
   Sn-Glycero-3-phospho-1-inositol [extracellular space] <-> Sn-Glycero-3-phospho-1-inositol [periplasm]

54. Glycerophosphserine transport via diffusion (extracellular to periplasm)
   Glycerophosphoserine [extracellular space] <-> Glycerophosphoserine [periplasm]

55. Beta D-galactose transport via diffusion (extracellular to periplasm)
   Beta D-Galactose [extracellular space] <-> Beta D-Galactose [periplasm]

56. D-galactarte transport via diffusion (extracellular to periplasm)
   D-Galactarate [extracellular space] <-> D-Galactarate [periplasm]

57. D-galacturonate transport via diffusion (extracellular to periplasm)
   D-Galacturonate [extracellular space] <-> D-Galacturonate [periplasm]
   Genes: JKJGDJ_01624 or JKJGDJ_01772

58. D-glucarate transport via diffusion (extracellular to periplasm)
   D-Glucarate [extracellular space] <-> D-Glucarate [periplasm]

59. D-glucuronat transport via diffusion (extracellular to periplasm)
   D-Glucuronate [extracellular space] <-> D-Glucuronate [periplasm]
   Genes: JKJGDJ_01624 or JKJGDJ_01772

60. L-glutamine transport via diffusion (extracellular to periplasm)
   L-Glutamine [extracellular space] <-> L-Glutamine [periplasm]

61. Glycine betaine transport via diffusion (extracellular to periplasm)
   Glycine betaine [extracellular space] <-> Glycine betaine [periplasm]

62. Glycerol-2-phosphate transport via diffusion (extracellular to periplasm)
   Glycerol 2-phosphate [extracellular space] <-> Glycerol 2-phosphate [periplasm]

63. Glycerol-3-phosphate transport via diffusion (extracellular to periplasm)
   Glycerol 3-phosphate [extracellular space] <-> Glycerol 3-phosphate [periplasm]

64. D-glycerate transport via diffusion (extracellular to periplasm)
   (R)-Glycerate [extracellular space] <-> (R)-Glycerate [periplasm]

65. Glycerol transport via diffusion (extracellular to periplasm)
   Glycerol [extracellular space] <-> Glycerol [periplasm]
   Genes: JKJGDJ_01624 or JKJGDJ_01772

66. GMP transport via diffusion (extracellular to periplasm)
   GMP [extracellular space] <-> GMP [periplasm]

67. Guanosine transport via diffusion (extracellular to periplasm)
   Guanosine [extracellular space] <-> Guanosine [periplasm]

68. H2O transport via diffusion (extracellular to periplasm)
   H2O [extracellular space] <-> H2O [periplasm]
   Genes: JKJGDJ_00616 or JKJGDJ_00678 or JKJGDJ_01624 or JKJGDJ_01772 or JKJGDJ_05367 (can also be spontaneous)

69. H2s transport via diffusion (extracellular to periplasm)
   Hydrogen sulfide [extracellular space] <-> Hydrogen sulfide [periplasm]

70. Hydrogen transport via diffusion (extracellular to periplasm)
   Hydrogen [extracellular space] <-> Hydrogen [periplasm]
   Genes: JKJGDJ_01624 or JKJGDJ_01772

71. L-histidine transport via diffusion (extracellular to periplasm)
   L-Histidine [extracellular space] <-> L-Histidine [periplasm]

72. L-homoserine transport via diffusion (extracellular to periplasm)
   L-Homoserine [extracellular space] <-> L-Homoserine [periplasm]

73. Hexanoate transport via diffusion (extracellular to periplasm)
   Hexanoate (n-C6:0) [extracellular space] <-> Hexanoate (n-C6:0) [periplasm]
   Genes: JKJGDJ_01172

74. Hypoxanthine transport via diffusion (extracellular to periplasm)
   Hypoxanthine [extracellular space] <-> Hypoxanthine [periplasm]
   Genes: JKJGDJ_01624 or JKJGDJ_01772

75. Proton transport via diffusion (extracellular to periplasm)
   H+ [extracellular space] <-> H+ [periplasm]
   Genes: JKJGDJ_01624 or JKJGDJ_01772

76. Citrate transport via diffusion extracellular to periplasm
   Isocitrate [extracellular space] <-> Isocitrate [periplasm]

77. L-isoleucine transport via diffusion (extracellular to periplasm)
   L-Isoleucine [extracellular space] <-> L-Isoleucine [periplasm]
   Genes: JKJGDJ_01624 or JKJGDJ_01772

78. IMP transport via diffusion (extracellular to periplasm)
   IMP [extracellular space] <-> IMP [periplasm]

79. Indole transport via diffusion (extracellular to periplasm)
   Indole [extracellular space] <-> Indole [periplasm]

80. Isethionate transport via diffusion (extracellular to periplasm)
   Isethionic acid [extracellular space] <-> Isethionic acid [periplasm]
   Genes: JKJGDJ_01624 or JKJGDJ_01772

81. Potassium transport via diffusion (extracellular to periplasm)
   Potassium [extracellular space] <-> Potassium [periplasm]
   Genes: JKJGDJ_01624 or JKJGDJ_01772

82. L-alanyl-D-glutamate transport via diffusion (extracellular to periplasm)
   L-alanine-D-glutamate [extracellular space] <-> L-alanine-D-glutamate [periplasm]

83. L-alanyl-L-glutamate transport via diffusion (extracellular to periplasm)
   L-alanine-L-glutamate [extracellular space] <-> L-alanine-L-glutamate [periplasm]

84. Lactose transport via diffusion (extracellular to periplasm)
   Lactose [extracellular space] <-> Lactose [periplasm]

85. L-leucine transport via diffusion (extracellular to periplasm)
   L-Leucine [extracellular space] <-> L-Leucine [periplasm]
   Genes: JKJGDJ_01624 or JKJGDJ_01772

86. L-lysine transport via diffusion (extracellular to periplasm)
   L-Lysine [extracellular space] <-> L-Lysine [periplasm]
   Genes: JKJGDJ_01624 or JKJGDJ_01772

87. D-Malate transport via diffusion (extracellular to periplasm)
   D-Malate [extracellular space] <-> D-Malate [periplasm]

88. D-mannose transport via diffusion (extracellular to periplasm)
   D-Mannose [extracellular space] <-> D-Mannose [periplasm]

89. Methanol transport via diffusion (extracellular to periplasm)
   Methanol [extracellular space] <-> Methanol [periplasm]
   Genes: JKJGDJ_01624 or JKJGDJ_01772 (can also be spontaneous)

90. D-methionine transport via diffusion (extracellular to periplasm)
   D-Methionine [extracellular space] <-> D-Methionine [periplasm]

91. Magnesium (Mg+2) transport via diffusion (extracellular to periplasm)
   Magnesium [extracellular space] <-> Magnesium [periplasm]
   Genes: JKJGDJ_01624 or JKJGDJ_01772 or JKJGDJ_03744

92. Manganese (Mn+2) transport via diffusion (extracellular to periplasm)
   Manganese [extracellular space] <-> Manganese [periplasm]
   Genes: JKJGDJ_01624 or JKJGDJ_01772

93. Molybdate transport via diffusion (extracellular to periplasm)
   Molybdate [extracellular space] <-> Molybdate [periplasm]
   Genes: JKJGDJ_01624 or JKJGDJ_01772

94. Methanesulfonate transport via diffusion (extracellular to periplasm)
   Methanesulfonate [extracellular space] <-> Methanesulfonate [periplasm]
   Genes: JKJGDJ_01624 or JKJGDJ_01772

95. Sodium transport via diffusion (extracellular to periplasm)
   Sodium [extracellular space] <-> Sodium [periplasm]
   Genes: JKJGDJ_01624 or JKJGDJ_01772

96. Ammonia transport via diffusion (extracellular to periplasm)
   Ammonium [extracellular space] <-> Ammonium [periplasm]
   Genes: JKJGDJ_01624 or JKJGDJ_01772 (can also be spontaneous)

97. Nickel transport via diffusion (extracellular to periplasm)
   Nickel [extracellular space] <-> Nickel [periplasm]
   Genes: JKJGDJ_01624 or JKJGDJ_01772

98. NMN transport via diffusion (extracellular to periplasm)
   NMN [extracellular space] <-> NMN [periplasm]

99. Nitrite transport via diffusion (extracellular to periplasm)
   Nitrite [extracellular space] <-> Nitrite [periplasm]
   Genes: JKJGDJ_01624 or JKJGDJ_01772

100. Nitrate transport via diffusion (extracellular to periplasm)
   Nitrate [extracellular space] <-> Nitrate [periplasm]
   Genes: JKJGDJ_01624 or JKJGDJ_01772

101. Oxygen transport via diffusion (extracellular to periplasm)
   O2 [extracellular space] <-> O2 [periplasm]
   Genes: none (spontaneous)

102. Oxaloacetate transport via diffusion extracellular to periplasm, EC 5.3.2.2
   Oxaloacetate [extracellular space] <-> Oxaloacetate [periplasm]

103. Octanoate transport via diffusion (extracellular to periplasm)
   Octanoate (n-C8:0) [extracellular space] <-> Octanoate (n-C8:0) [periplasm]
   Genes: JKJGDJ_01172

104. Orotate transport via diffusion (extracellular to periplasm)
   Orotate [extracellular space] <-> Orotate [periplasm]

105. Phenethylamine transport via diffusion (extracellular to periplasm)
   Phenethylamine [extracellular space] <-> Phenethylamine [periplasm]

106. Phosphate transport via diffusion (extracellular to periplasm)
   Phosphate [extracellular space] <-> Phosphate [periplasm]
   Genes: JKJGDJ_01624 or JKJGDJ_01772

107. Propionate transport via diffusion
   Propionate (n-C3:0) [extracellular space] <-> Propionate (n-C3:0) [periplasm]
   Genes: JKJGDJ_01624 or JKJGDJ_01772

108. L-Prolinylglycine transport via diffusion (extracellular to periplasm)
   L-Prolinylglycine [extracellular space] <-> L-Prolinylglycine [periplasm]

109. L-proline transport via diffusion (extracellular to periplasm)
   L-Proline [extracellular space] <-> L-Proline [periplasm]

110. Pyruvate transport via diffusion (extracellular to periplasm)
   Pyruvate [extracellular space] <-> Pyruvate [periplasm]
   Genes: JKJGDJ_01624 or JKJGDJ_01772

111. Ribose transport via diffusion (extracellular to periplasm)
   D-Ribose [extracellular space] <-> D-Ribose [periplasm]

112. Salmochelin SX via diffusion extracellular to periplasm
   Salmochelin-SX [extracellular space] <-> Salmochelin-SX [periplasm]

113. Selenate transport via diffusion (extracellular to periplasm)
   Selenate [extracellular space] <-> Selenate [periplasm]

114. Selenite transport via diffusion (extracellular to periplasm)
   Selenite [extracellular space] <-> Selenite [periplasm]

115. Sulfite transport via diffusion (extracellular to periplasm)
   Sulfite [extracellular space] <-> Sulfite [periplasm]
   Genes: JKJGDJ_01624 or JKJGDJ_01772

116. Sulfate transport via diffusion (extracellular to periplasm)
   Sulfate [extracellular space] <-> Sulfate [periplasm]
   Genes: JKJGDJ_01624 or JKJGDJ_01772

117. Spermidine transport via diffusion (extracellular to periplasm)
   Spermidine [extracellular space] <-> Spermidine [periplasm]

118. Sucrose transport transport via diffusion (extracellular to periplasm)
   Sucrose [extracellular space] <-> Sucrose [periplasm]

119. Sulfoaceate transport via diffusion (extracellular to periplasm)
   Sulfoacetate [extracellular space] <-> Sulfoacetate [periplasm]
   Genes: JKJGDJ_01624 or JKJGDJ_01772

120. Taurine transport via diffusion (extracellular to periplasm)
   Taurine [extracellular space] <-> Taurine [periplasm]
   Genes: JKJGDJ_01624 or JKJGDJ_01772

121. Thiocyanate transport via diffusion (extracellular to periplasm)
   Thiocyanate [extracellular space] <-> Thiocyanate [periplasm]

122. Thymidine transport via diffusion (extracellular to periplasm)
   Thymidine [extracellular space] <-> Thymidine [periplasm]

123. Thiamine transport via diffusion (extracellular to periplasm)
   Thiamin [extracellular space] <-> Thiamin [periplasm]

124. L-threonine transport via diffusion (extracellular to periplasm)
   L-Threonine [extracellular space] <-> L-Threonine [periplasm]

125. Trehalose transport via diffusion (extracellular to periplasm)
   Trehalose [extracellular space] <-> Trehalose [periplasm]

126. Thiosulfate transport via diffusion (extracellular to periplasm)
   Thiosulfate [extracellular space] <-> Thiosulfate [periplasm]
   Genes: JKJGDJ_01624 or JKJGDJ_01772

127. Tetracycline transport via diffusion (extracellular to periplasm)
   Tetracycline [extracellular space] <-> Tetracycline [periplasm]

128. UMP transport via diffusion (extracellular to periplasm)
   UMP [extracellular space] <-> UMP [periplasm]

129. Uracil transport via diffusion (extracellular to periplasm)
   Uracil [extracellular space] <-> Uracil [periplasm]

130. Urea transport via diffusion (extracellular to periplasm)
   Urea [extracellular space] <-> Urea [periplasm]

131. L-valine transport via diffusion (extracellular to periplasm)
   L-Valine [extracellular space] <-> L-Valine [periplasm]
   Genes: JKJGDJ_01624 or JKJGDJ_01772

132. XMP transport via diffusion (extracellular to periplasm)
   Xanthosine 5'-phosphate [extracellular space] <-> Xanthosine 5'-phosphate [periplasm]

133. Xanthosine transport via diffusion (extracellular to periplasm)
   Xanthosine [extracellular space] <-> Xanthosine [periplasm]

134. Zinc (Zn+2) transport via diffusion (extracellular to periplasm)
   Zinc [extracellular space] <-> Zinc [periplasm]
   Genes: JKJGDJ_01624 or JKJGDJ_01772

Genes: JKJGDJ_01624, JKJGDJ_01772, JKJGDJ_01172, JKJGDJ_02342, JKJGDJ_00616, JKJGDJ_00678, JKJGDJ_05367, JKJGDJ_03744